Lactobacillus capillatus DSM 19910 (Tjmoutinho/Lactobacillus): Glutathione metabolism
Organism: Liquorilactobacillus capillatus DSM 19910
4 reactions and 4 genes.
The model file names no subsystems; reactions are grouped by the subsystem or pathway that their identifiers have in BiGG, VMH, KEGG or MetaCyc, so a group may be only a fragment of its pathway.

1. L-cysteinylglycine dipeptidase (rxn00650_c), EC 3.4.11.1, 3.4.11.2, 3.4.11.23
   H2O + Cys-Gly <-> Glycine + L-Cysteine  (cytosol)
   Genes: 1423731_._3_._peg_._48 or 1423731_._3_._peg_._1504

2. glutathione gamma-glutamylaminopeptidase (rxn00350_c), EC 2.3.2.2, 3.4.19.13
   L-Glutamate + Cys-Gly -> H2O + GSH  (cytosol)

3. Glutathione:hydrogen-peroxide oxidoreductase (rxn00205_c), EC 1.11.1.9
   H2O2 + 2 GSH -> 2 H2O + Oxidized glutathione  (cytosol)
   Genes: 1423731_._3_._peg_._1463 or 1423731_._3_._peg_._1463

4. Thiosulfate:thiol sulfurtransferase (rxn06060_c), EC 2.8.1.3
   2 GSH + H2S2O3 <-> H+ + Sulfite + Oxidized glutathione + H2S  (cytosol)
   Genes: 1423731_._3_._peg_._1590

Genes: 1423731_._3_._peg_._48, 1423731_._3_._peg_._1504, 1423731_._3_._peg_._1463, 1423731_._3_._peg_._1590